One subsystem of iCN718 strain model 470.3362, a genome-scale metabolic model of Acinetobacter baumannii strain 470.3362: 17 reactions and 39 genes.

- 5-Carboxymethyl-2-hydroxymuconate → 5-Carboxy-2-oxohept-3-enedioate in the cytosol. 5 carboxymethyl 2 hydroxymuconate delta isomerase (EC 5.3.3.10), encoded by ABAYE1465.
- 4 Maleylacetoacetate C8H6O6 → 4 Fumarylacetoacetate C8H6O6 in the cytosol. Maleylacetoacetate isomerase (EC 5.2.1.2), encoded by ABAYE0067.
- 4 Fumarylacetoacetate C8H6O6 + H2O ⇌ Acetoacetate + Fumarate + H+ in the cytosol. Fumarylacetoacetase (EC 3.7.1.2), encoded by ABAYE0068.
- 3,4-Dihydroxymandelaldehyde + H+ + Nicotinamide adenine dinucleotide - reduced ⇌ 3,4-Dihydroxyphenylethyleneglycol + Nicotinamide adenine dinucleotide in the cytosol. 3,4-Dihydroxyphenylethyleneglycol NAD+ oxidoreductase (EC 1.1.1.1), encoded by ABAYE0763 or ABAYE1463 or ABAYE1522 or ABAYE1861 or p2ABAYE0004 or p3ABAYE0020 or p3ABAYE0024.
- 2-Oxoglutarate + L-Tyrosine ⇌ 3-(4-Hydroxyphenyl)pyruvate + L-Glutamate in the cytosol. Tyrosine transaminase (EC 2.6.1.1, 2.6.1.5, 2.6.1.57), encoded by ABAYE3130 or ABAYE3795 or ABAYE0951.
- 3-(4-Hydroxyphenyl)pyruvate + O2 → CO2 + Homogentisate in the cytosol. 4 Hydroxyphenylpyruvateoxygen oxidoreductase (EC 1.13.11.27), encoded by ABAYE0064.
- Homogentisate + Nicotinamide adenine dinucleotide phosphate - reduced + O2 ⇌ CO2 + Genald + Nicotinamide adenine dinucleotide phosphate in the cytosol. HGENT, no gene assigned.
- Nicotinamide adenine dinucleotide - reduced + O2 + Tyramine ⇌ Dopamine + Nicotinamide adenine dinucleotide in the cytosol. FBFM2, encoded by ABAYE0129 or ABAYE0435 or ABAYE2606 or ABAYE2614.
- Dopamine + O2 ⇌ 3,4-Dihydroxyphenylacetaldehyde + Hydrogen peroxide + Ammonium in the cytosol. CAOPT3, encoded by tynA [ABAYE1710].
- 2-L-Carboxy-2,3-dihydroindole-5,6-quinone + H+ ⇌ CO2 + Dopamine in the cytosol. DPCHR, encoded by ABAYE1027.
- CO2 + Dopamine ⇌ Dhi562 in the cytosol. DHI56, no gene assigned.
- 4-Hydroxyphenylacetaldehyde + Nicotinamide adenine dinucleotide phosphate - reduced + O2 ⇌ S)-4-Hydroxymandelonitrile + Nicotinamide adenine dinucleotide phosphate in the cytosol. FBFM3, encoded by ABAYE0129 or ABAYE0435 or ABAYE2606 or ABAYE2614.
- H2O + H+ + 3-hydroxyphenylacetate + Nicotinamide adenine dinucleotide - reduced + O2 ⇌ 3-4-Dihydroxyphenylacetate + Nicotinamide adenine dinucleotide in the cytosol. FLAVO2, encoded by ABAYE3078.
- 4-Hydroxyphenylacetate + H+ + Nicotinamide adenine dinucleotide - reduced + O2 ⇌ 3-4-Dihydroxyphenylacetate + H2O + Nicotinamide adenine dinucleotide in the cytosol. 4 hydroxyphenylacetate 3 monooxygenase nadh (EC 1.14.14.9), encoded by ABAYE3078.
- O2 + Tyramine ⇌ 4-Hydroxyphenylacetate + Hydrogen peroxide + Ammonium in the cytosol. CAOPT2, encoded by tynA [ABAYE1710].
- N-methyltyraminium + S-Adenosyl-L-methionine ⇌ Hordenine + S-Adenosyl-L-homocysteine in the cytosol. OMP, encoded by ABAYE0624 or ABAYE2481 or ABAYE2566 or ABAYE2771 or ABAYE2871.
- Glycine + 4 Hydroxyphenylacetyl CoA C29H42N7O18P3S ⇌ Coenzyme A + 4-Hydroxyphenylacetylglycine in the cytosol. BKCT, encoded by ABAYE0497 or ABAYE0625 or ABAYE1513 or ABAYE1675 or ABAYE1715 or ABAYE1811 or ABAYE2153 or ABAYE2367 or ABAYE2457 or ABAYE2483 or ABAYE3572 or ABAYE3588 or ABAYE3697.

Genes: ABAYE1465, ABAYE0067, ABAYE0763, ABAYE1463, ABAYE1522, ABAYE1861, p2ABAYE0004, p3ABAYE0020, p3ABAYE0024, ABAYE3078, ABAYE3130, ABAYE3795, ABAYE0951, ABAYE0068, ABAYE0064, ABAYE0129, ABAYE0435, ABAYE2606, ABAYE2614, tynA, ABAYE0624, ABAYE2481, ABAYE2566, ABAYE2771, ABAYE2871, ABAYE0497, ABAYE0625, ABAYE1513, ABAYE1675, ABAYE1715, ABAYE1811, ABAYE2153, ABAYE2367, ABAYE2457, ABAYE2483, ABAYE3572, ABAYE3588, ABAYE3697, ABAYE1027

Subsystem: Tyrosine metabolism